Path2Models BMID000000141446: Glycine, serine and threonine metabolism
Organism: Yersinia pseudotuberculosis serotype O:1b (strain IP 31758)
34 reactions and 58 genes.
The model assigns no subsystems; reactions are grouped by the KEGG pathway of their KEGG reaction, so a group may be only a fragment of its pathway. Arrows are two-way because the pipeline did not curate directions.

reaction | equation | compartment | EC | gene rule | PMID
ATP:L-aspartate 4-phosphotransferase | ATP + L-aspartate(1-) <=> 4-phosphonato-L-aspartic acid(2-) + ADP | intracellular | 2.7.2.4 | YpsIP31758_0122 or YpsIP31758_0301 or YpsIP31758_3476 or MetaCyc_GH71_315_MONOMER | -
L-Aspartate-4-semialdehyde:NADP+ oxidoreductase (phosphorylating) | H(+) + 4-phosphonato-L-aspartic acid(2-) + NADPH <=> L-aspartate 4-semialdehyde + NADP(+) + phosphate | intracellular | 1.2.1.11 | YpsIP31758_4013 or MetaCyc_GH71_4118_MONOMER | -
L-Homoserine:NAD+ oxidoreductase | H(+) + NADH(2-) + L-aspartate 4-semialdehyde <=> L-homoserine zwitterion + NAD(+) | intracellular | 1.1.1.3 | YpsIP31758_0122 or YpsIP31758_3476 | -
ATP:L-homoserine O-phosphotransferase | H(+) + O-phosphonato-L-homoserine(2-) + ADP <=> ATP + L-homoserine zwitterion | intracellular | 2.7.1.39 | YpsIP31758_3475 or MetaCyc_GH71_3561_MONOMER | -
L-homoserine:NADP+ oxidoreductase | H(+) + L-aspartate 4-semialdehyde + NADPH <=> L-homoserine zwitterion + NADP(+) | intracellular | 1.1.1.3 | YpsIP31758_0122 or YpsIP31758_3476 or MetaCyc_GH71_125_MONOMER or MetaCyc_GH71_3562_MONOMER | -
p-Cumic alcohol:NADP+ oxidoreductase | H2O + betaine aldehyde + NADP(+) <=> 2 H(+) + betaine + NADPH | intracellular | 1.2.1.8 | YpsIP31758_2830 | -
p-cumic alcohol:NAD+ oxidoreductase | H2O + betaine aldehyde + NAD(+) <=> 2 H(+) + NADH(2-) + betaine | intracellular | 1.2.1.3, 1.2.1.8 | YpsIP31758_2830 or MetaCyc_GH71_2893_MONOMER | -
Trimethylaminoacetate:L-homosysteine S-methyltransferase | homocysteine zwitterion + betaine <=> N,N-dimethylglycine zwitterion + L-methionine zwitterion | intracellular | 2.1.1.5 | YpsIP31758_0264 or YpsIP31758_0298 | -
3-Phospho-D-glycerate:NAD+ 2-oxidoreductase | H(+) + NADH(2-) + 3-phospho-hydroxypyruvate <=> 3-phospho-D-glycerate + NAD(+) | intracellular | 1.1.1.95 | YpsIP31758_0856 or YpsIP31758_2694 or MetaCyc_GH71_874_MONOMER | -
2-Phospho-D-glycerate 2,3-phosphomutase | 3-phospho-D-glycerate <=> 2-phospho-D-glycerate | intracellular | 5.4.2.1, 5.4.2.4 | YpsIP31758_0075 or YpsIP31758_2861 or YpsIP31758_3480 or MetaCyc_GH71_3567_MONOMER or MetaCyc_GH71_78_MONOMER or MetaCyc_GH71_2924_MONOMER | -
ATP:(R)-glycerate 3-phosphotransferase | H(+) + 3-phospho-D-glycerate + ADP <=> D-glycerate + ATP | intracellular | 2.7.1.31 | YpsIP31758_4052 or MetaCyc_GH71_4158_MONOMER | -
D-Glycerate:NAD+ 2-oxidoreductase | H(+) + NADH(2-) + 3-hydroxypyruvate <=> D-glycerate + NAD(+) | intracellular | 1.1.1.26, 1.1.1.29, 1.1.1.79, 1.1.1.81 | YpsIP31758_1475 | -
D-Glycerate:NADP+ 2-oxidoreductase | H(+) + 3-hydroxypyruvate + NADPH <=> D-glycerate + NADP(+) | intracellular | 1.1.1.79, 1.1.1.81, 1.1.1.92 | YpsIP31758_1475 | -
R08558 | H(+) + betaine aldehyde + NADPH <=> NADP(+) + choline | intracellular | 1.1.1.-, 1.1.1.1 | YpsIP31758_2831 | -
choline:acceptor 1-oxidoreductase | choline + an oxidized electron acceptor <=> AH2 + betaine aldehyde | intracellular | 1.1.99.1 | YpsIP31758_2831 or MetaCyc_GH71_2894_MONOMER | -
R08557 | H(+) + NADH(2-) + betaine aldehyde <=> NAD(+) + choline | intracellular | 1.1.1.-, 1.1.1.1, 1.1.99.1 | YpsIP31758_2831 | -
L-threonine:NAD+ oxidoreductase | 2 H(+) + NADH(2-) + L-2-amino-3-oxobutanoate <=> L-threonine zwitterion + NAD(+) | intracellular | 1.1.1.103 | YpsIP31758_0072 or MetaCyc_GH71_75_MONOMER | -
dihydrolipoylprotein:NAD+ oxidoreductase | H(+) + NADH(2-) + lipoylprotein <=> dihydrolipoylprotein + NAD(+) | intracellular | 1.8.1.4 | YpsIP31758_0135 or YpsIP31758_3360 | -
S-aminomethyldihydrolipoylprotein:(6S)-tetrahydrofolate aminomethyltransferase (ammonia-forming) | NH4(+) + dihydrolipoylprotein + (6R)-5,10-methylenetetrahydrofolate <=> (6S)-5,6,7,8-tetrahydrofolate + S(8)-aminomethyldihydrolipoylprotein | intracellular | 2.1.2.10 | YpsIP31758_0863 or YpsIP31758_1158 | -
glycine:lipoylprotein oxidoreductase (decarboxylating and acceptor-aminomethylating) | CO(2) + S(8)-aminomethyldihydrolipoylprotein <=> glycine + lipoylprotein | intracellular | 1.4.4.2 | YpsIP31758_0865 | -
L-Allothreonine acetaldehyde-lyase | glycine + acetaldehyde <=> L-allothreonine zwitterion | intracellular | 4.1.2.48, 4.1.2.49, 4.1.2.5 | YpsIP31758_2620 | -
5,10-Methylenetetrahydrofolate:glycine hydroxymethyltransferase | (6R)-5,10-methylenetetrahydrofolate + H2O + glycine <=> L-serine + (6S)-5,6,7,8-tetrahydrofolate | intracellular | 2.1.2.1 | YpsIP31758_1158 or YpsIP31758_0863 or MetaCyc_GH71_1190_MONOMER | -
O-phospho-L-serine phosphohydrolase | H2O + O-phospho-L-serine <=> L-serine + phosphate | intracellular | 3.1.3.2, 3.1.3.26, 3.1.3.3, 3.1.3.8 | YpsIP31758_3493 or MetaCyc_GH71_3579_MONOMER | -
L-serine ammonia-lyase | NH4(+) + pyruvate <=> L-serine | intracellular | 4.2.1.13, 4.3.1.15, 4.3.1.17, 4.3.1.19 | YpsIP31758_2355 or YpsIP31758_0158 or YpsIP31758_4146 or MetaCyc_GH71_2409_MONOMER | -
CDP-diacylglycerol:L-serine 3-phosphatidyltransferase | H(+) + CMP + 3-sn-phosphatidyl-L-serine <=> a CDP-diacylglycerol + L-serine | intracellular | 2.7.8.8 | YpsIP31758_3207 or MetaCyc_GH71_3287_MONOMER | -
L-serine hydro-lyase [adding 1-C-(indol-3-yl)glycerol 3-phosphate; L-tryptophan and glyceraldehyde-3-phosphate-forming] | H2O + D-glyceraldehyde 3-phosphate + L-tryptophan zwitterion <=> L-serine + (1S,2R)-1-C-(indol-3-yl)glycerol 3-phosphate(2-) | intracellular | 4.2.1.20 | YpsIP31758_1936 or YpsIP31758_1937 or MetaCyc_GH71_1981_MONOMER or MetaCyc_GH71_1982_MONOMER | -
L-Serine:glyoxylate aminotransferase | L-serine + glyoxylate <=> glycine + 3-hydroxypyruvate | intracellular | 2.6.1.45 | YpsIP31758_1158 | -
L-threonine acetaldehyde-lyase (glycine-forming) | glycine + acetaldehyde <=> L-threonine zwitterion | intracellular | 4.1.2.48, 4.1.2.5 | YpsIP31758_2620 or MetaCyc_GH71_2678_MONOMER | -
L-threonine ammonia-lyase (2-oxobutanoate-forming) | NH4(+) + 2-oxobutanoate <=> L-threonine zwitterion | intracellular | 4.3.1.19 | YpsIP31758_0158 or YpsIP31758_4146 or MetaCyc_GH71_164_MONOMER | -
O-phospho-L-homoserine phosphate-lyase (adding water;L-threonine-forming) | O-phosphonato-L-homoserine(2-) + H2O <=> L-threonine zwitterion + phosphate | intracellular | 4.2.3.1, 4.2.99.2 | YpsIP31758_3474 or MetaCyc_GH71_3560_MONOMER | -
Acetyl-CoA:glycine C-acetyltransferase | H(+) + CoA + L-2-amino-3-oxobutanoate <=> acetyl-CoA(4-) + glycine | intracellular | 2.3.1.29, 2.3.1.37 | YpsIP31758_0071 or MetaCyc_GH71_74_MONOMER | -
3-Phosphoserine:2-oxoglutarate aminotransferase | 2-oxoglutarate + O-phospho-L-serine <=> 3-phospho-hydroxypyruvate + L-glutamate | intracellular | 2.6.1.52 | YpsIP31758_2583 or MetaCyc_GH71_2641_MONOMER | -
L-2,4-diaminobutanoate carboxy-lyase | H(+) + L-2,4-diazaniumylbutyrate <=> CO(2) + propane-1,3-diamine | intracellular | 4.1.1.86 | YpsIP31758_2448 | -
aminoacetone:oxygen oxidoreductase(deaminating) | NH4(+) + hydrogen peroxide + methylglyoxal <=> ammonioacetone + H2O + dioxygen | intracellular | 1.4.3.21, 1.4.3.4 | - | -

Genes: YpsIP31758_0075, YpsIP31758_2861, YpsIP31758_3480, MetaCyc_GH71_3567_MONOMER, MetaCyc_GH71_78_MONOMER, MetaCyc_GH71_2924_MONOMER, YpsIP31758_2831, MetaCyc_GH71_2894_MONOMER, YpsIP31758_2830, MetaCyc_GH71_2893_MONOMER, YpsIP31758_4052, MetaCyc_GH71_4158_MONOMER, YpsIP31758_0856, YpsIP31758_2694, MetaCyc_GH71_874_MONOMER, YpsIP31758_2620, YpsIP31758_0122, YpsIP31758_0301, YpsIP31758_3476, MetaCyc_GH71_315_MONOMER, YpsIP31758_2583, MetaCyc_GH71_2641_MONOMER, YpsIP31758_3493, MetaCyc_GH71_3579_MONOMER, YpsIP31758_1158, YpsIP31758_0863, MetaCyc_GH71_1190_MONOMER, YpsIP31758_0158, YpsIP31758_4146, MetaCyc_GH71_164_MONOMER, MetaCyc_GH71_2678_MONOMER, YpsIP31758_3474, MetaCyc_GH71_3560_MONOMER, YpsIP31758_0072, MetaCyc_GH71_75_MONOMER, YpsIP31758_0071, MetaCyc_GH71_74_MONOMER, YpsIP31758_4013, MetaCyc_GH71_4118_MONOMER, YpsIP31758_2355, MetaCyc_GH71_2409_MONOMER, YpsIP31758_3475, MetaCyc_GH71_3561_MONOMER, YpsIP31758_0865, MetaCyc_GH71_125_MONOMER, MetaCyc_GH71_3562_MONOMER, YpsIP31758_1475, YpsIP31758_0135, YpsIP31758_3360, YpsIP31758_3207, MetaCyc_GH71_3287_MONOMER, YpsIP31758_1936, YpsIP31758_1937, MetaCyc_GH71_1981_MONOMER, MetaCyc_GH71_1982_MONOMER, YpsIP31758_2448, YpsIP31758_0264, YpsIP31758_0298